Drug metabolism in Escherichia coli TA271
Subsystem of AGORA2 Escherichia coli TA271, a genome-scale metabolic model of Escherichia coli TA271, version 2.01. It holds 183 reactions and 3 genes.

reaction | equation | compartment | EC | gene rule | PMID
1HIBUP_S_GLCAASE: 1-hydroxy S-ibuprofen beta-glucuronidase | 1-hydroxy S-ibuprofen-glucuronide + Water -> 1-hydroxy S-ibuprofen + D-glucuronate + proton | cytosol | - | 656443.3.2267_56.peg | -
1HMDGLUC_GLCAASE: 1-OH-midazolam-glucuronide beta-glucuronidase | 1-OH-midazolam-glucuronide + Water -> 1-OH-midazolam + D-glucuronate | cytosol | - | 656443.3.2267_56.peg | -
2HATVACIDGLUC_GLCAASE: 2-hydroxy-atorvastatin-acyl-glucuronide beta-glucuronidase | 2-hydroxy-atorvastatin-acyl-glucuronide + Water -> 2-hydroxy-atorvastatin-acid / ortho-hydroxy-atorvastatin acid + D-glucuronate + proton | cytosol | - | 656443.3.2267_56.peg | -
2HATVLACGLUC_GLCAASE: 2-hydroxy-atorvastatin-lactone-glucuronide beta-glucuronidase | 2-hydroxy-atorvastatin-lactone-glucuronide + Water -> 2-hydroxy-atorvastatin-lactone / ortho-hydroxy-atorvastatin lactone + D-glucuronate | cytosol | - | 656443.3.2267_56.peg | -
2HIBUP_S_GLCAASE: 2-hydroxy-S-ibuprofen beta-glucuronidase | 2-hydroxy S-ibuprofen-glucuronide + Water -> 2-hydroxy-S-ibuprofen + D-glucuronate + proton | cytosol | - | 656443.3.2267_56.peg | -
2OH_CBZ_GLC_GLCAASE: 2-Hydroxy Carbamazepine Glucuronide beta-glucuronidase | 2-Hydroxy Carbamazepine Glucuronide + Water -> 2-Hydroxycarbamazepine + D-glucuronate | cytosol | - | 656443.3.2267_56.peg | -
2OH_MTZ_GLC_GLCAASE: 2-Hydroxymetronidazole Glucuronide beta-glucuronidase | 2-Hydroxymetronidazole Glucuronide + Water -> 2-Hydroxymetronidazole + D-glucuronate | cytosol | - | 656443.3.2267_56.peg | -
3HIBUP_S_GLCAASE: 3-hydroxy S-ibuprofen beta-glucuronidase | 3-hydroxy S-ibuprofen-glucuronide + Water -> 3-hydroxy S-ibuprofen + D-glucuronate + proton | cytosol | - | 656443.3.2267_56.peg | -
3OH_CBZ_GLC_GLCAASE: 3-Hydroxy Carbamazepine Glucuronide beta-glucuronidase | 3-Hydroxy Carbamazepine Glucuronide + Water -> 3-Hydroxycarbamazepine + D-glucuronate | cytosol | - | 656443.3.2267_56.peg | -
3OH_DLOR_GLC_GLCAASE: 3-Hydroxydesloratadine Glucuronide beta-glucuronidase | 3-Hydroxydesloratadine Glucuronide + Water -> 3-Hydroxydesloratadine + D-glucuronate | cytosol | - | 656443.3.2267_56.peg | -
3OH_MDEA_GLC_GLCAASE: 3-Hydroxy N-Desethylamiodarone Glucuronide (3-Hydroxy_MDEA_Glc) (M15) beta-glucuronidase | 3-Hydroxy N-Desethylamiodarone Glucuronide (3-Hydroxy_MDEA_Glc) (M15) + Water -> 3-Hydroxy N-Desethylamiodarone (3-Hydroxy_MDEA) (M8) + D-glucuronate | cytosol | - | 656443.3.2267_56.peg | -
3OH_MXN_GLC_GLCAASE: 3-Hydroxymorphinan O-Glucuronide beta-glucuronidase | 3-Hydroxymorphinan O-Glucuronide + Water -> 3-Hydroxymorphinan + D-glucuronate | cytosol | - | 656443.3.2267_56.peg | -
4DH_TPNO_1GLC_GLCAASE: 4-Dehydroxytempol 1-O-Glucuronide beta-glucuronidase | 4-Dehydroxytempol 1-O-Glucuronide + Water -> 4-Dehydroxytempol + D-glucuronate + proton | cytosol | - | 656443.3.2267_56.peg | -
4HMDGLUC_GLCAASE: 4-OH-midazolam-glucuronide beta-glucuronidase | 4-OH-midazolam-glucuronide + Water -> 4-OH-midazolam + D-glucuronate | cytosol | - | 656443.3.2267_56.peg | -
4OH_DCF_GLC_GLCAASE: 4-Hydroxydiclofenac Glucuronide beta-glucuronidase | 4-Hydroxydiclofenac Glucuronide + Water -> 4-Hydroxydiclofenac + D-glucuronate + proton | cytosol | - | 656443.3.2267_56.peg | -
4OH_KP_GLC_GLCAASE: 4-Hydroxybenzyl Ketoprofen Glucuronide beta-glucuronidase | 4-Hydroxybenzyl Ketoprofen Glucuronide + Water -> 4-Hydroxybenzyl Ketoprofen + D-glucuronate + proton | cytosol | - | 656443.3.2267_56.peg | -
4OH_LEVOLE_GLC_GLCAASE: 4-Hydroxy Levamisole Glucuronide beta-glucuronidase | 4-Hydroxy Levamisole Glucuronide + Water -> 4-Hydroxy Levamisole (M1) + D-glucuronate | cytosol | - | 656443.3.2267_56.peg | -
4OH_METH_GLC_GLCAASE: 4-Hydroxymethamphetamine Glucuronide beta-glucuronidase | 4-Hydroxymethamphetamine Glucuronide + Water -> 4-Hydroxymethamphetamine + D-glucuronate + proton | cytosol | - | 656443.3.2267_56.peg | -
4OH_PROPL_GLC_GLCAASE: 4-Hydroxypropranolol Glucuronide beta-glucuronidase | 4-Hydroxypropranolol Glucuronide + Water -> 4-Hydroxypropanolol + D-glucuronate | cytosol | - | 656443.3.2267_56.peg | -
4OH_TRZ_GLC_GLCAASE: 4-Hydroxy Triazolam Glucuronide beta-glucuronidase | 4-Hydroxy Triazolam Glucuronide + Water -> 4-Hydroxytriazolam + D-glucuronate | cytosol | - | 656443.3.2267_56.peg | -
4OH_VCZ_GLC_GLCAASE: 4-Hydroxyvoriconazole Glucuronide beta-glucuronidase | 4-Hydroxyvoriconazole Glucuronide + Water -> 4-Hydroxyvoriconazole + D-glucuronate + proton | cytosol | - | 656443.3.2267_56.peg | -
56DFURADH: Dihydrouracil Dehydrogenase (NADP) (5,6-dihydro-fluorouracil) | 5,6-Dihydro-5-fluorouracil + Nicotinamide adenine dinucleotide phosphate <-> 5-Fluorouracil + proton + Nicotinamide adenine dinucleotide phosphate - reduced | cytosol | - | 656443.3.2850_36.peg | -
5OHFVSGLU_GLCAASE: 5-hydroxy-fluvastatin-glucuronide beta-glucuronidase | 5-hydroxy-fluvastatin-glucuronide + Water -> 5-hydroxy-fluvastatin + D-glucuronate | cytosol | - | 656443.3.2267_56.peg | -
5OH_SULFP_GLC_GLCAASE: 5-Hydroxy-Sulfapyridine-O-Glucuronide beta-glucuronidase | 5-Hydroxy-Sulfapyridine-O-Glucuronide + Water -> 5-Hydroxy-Sulfapyridine + D-glucuronate + proton | cytosol | - | 656443.3.2267_56.peg | -
6BHGLZGLC_GLCAASE: 6-beta-OH-gliclazide-glucuronide beta-glucuronidase | 6-beta-OH-gliclazide-glucuronide + Water -> 6-beta-OH-gliclazide + D-glucuronate | cytosol | - | 656443.3.2267_56.peg | -
6OHFVSGLU_GLCAASE: 6-hydroxy-fluvastatin-glucuronide beta-glucuronidase | 6-hydroxy-fluvastatin-glucuronide + Water -> 6-hydroxy-fluvastatin + D-glucuronate | cytosol | - | 656443.3.2267_56.peg | -
7BHGLZ_GLCAASE: 7-beta-OH-gliclazide beta-glucuronidase | 7-beta-OH-gliclazide-glucuronide + Water -> 7-beta-OH-gliclazide + D-glucuronate | cytosol | - | 656443.3.2267_56.peg | -
7OH_EFV_GLC_GLCAASE: 7-hydroxy-Efavirenz Glucuronide beta-glucuronidase | 7-hydroxy-Efavirenz Glucuronide + Water -> 7-hydroxy-Efavirenz + D-glucuronate + proton | cytosol | - | 656443.3.2267_56.peg | -
814DIOH_EFV_GLC_GLCAASE: 8 14-Dihydroxyefavirenz Glucuronide beta-glucuronidase | 8,14-Dihydroxyefavirenz Glucuronide + Water -> 8,14-Dihydroxyefavirenz + D-glucuronate + proton | cytosol | - | 656443.3.2267_56.peg | -
8OH_EFV_GLC_GLCAASE: 8-hydroxy-Efavirenz Glucuronide beta-glucuronidase | 8-hydroxy-Efavirenz Glucuronide + Water -> 8-hydroxy-Efavirenz + D-glucuronate + proton | cytosol | - | 656443.3.2267_56.peg | -
AC5ASAc: 5-aminosalicylic acid acetylation | 5-Aminosalicylic Acid (Mesalamine) + Acetyl-CoA -> N-Acetyl-5-Aminosalicylic Acid + Coenzyme A | cytosol | - | 656443.3.1802_48.peg | -
ACMPGLU_GLCAASE: Acetaminophen glucuronide beta-glucuronidase | Acetaminophen glucuronide + Water -> acetaminophen/ paracetamol + D-glucuronate | cytosol | - | 656443.3.2267_56.peg | -
ACMP_GLC_GLCAASE: Acetaminophen Glucuronide beta-glucuronidase | Acetaminophen Glucuronide + Water -> acetaminophen/ paracetamol + D-glucuronate | cytosol | - | 656443.3.2267_56.peg | -
AC_AMN_B_GLY_GLC_GLCAASE: Acetyl 4-Aminobenzoylglycine Glucuronide beta-glucuronidase | Acetyl 4-Aminobenzoylglycine Glucuronide + Water -> Acetyl 4-Aminobenzoylglycine + D-glucuronate | cytosol | - | 656443.3.2267_56.peg | -
ALKP_R788epp: Glycerone Phosphate Phosphohydrolase (Fostamatinib), periplasmatic | O2 [periplasm] + R788 (Fostamatinib) [periplasm] -> Carbon dioxide [periplasm] + proton [cytosol] + hydrogenphosphate [cytosol] + R406 [periplasm] | several | - | - | -
ALPZ_4OH_GLC_GLCAASE: 4-Hydroxyalprazolam Glucuronide beta-glucuronidase | 4-Hydroxyalprazolam Glucuronide + Water -> 4-Hydroxyalprazolam + D-glucuronate | cytosol | - | 656443.3.2267_56.peg | -
ALPZ_AOH_GLC_GLCAASE: Alpha-Hydroxyalprazolam Glucuronide beta-glucuronidase | Alpha-Hydroxyalprazolam Glucuronide + Water -> Alpha-Hydroxyalprazolam + D-glucuronate | cytosol | - | 656443.3.2267_56.peg | -
AM14_GLC_GLCAASE: Desmethylalfentanil Glucuronide (AM14 Glucuronide) beta-glucuronidase | Desmethylalfentanil Glucuronide (AM14 Glucuronide) + Water -> Desmethylalfentanil (AM14) + D-glucuronate + proton | cytosol | - | 656443.3.2267_56.peg | -
AM1CGLC_GLCAASE: AM1c-glucuronide (cyclosporine) beta-glucuronidase | AM1c-glucuronide (cyclosporine) + Water -> AM1c (cyclosporine) + D-glucuronate | cytosol | - | 656443.3.2267_56.peg | -
AM5_GLC_GLCAASE: N-(4-Hydroxyphenyl)Propanamide Glucuronide (AM5 Glucuronide) beta-glucuronidase | N-(4-Hydroxyphenyl)Propanamide Glucuronide (AM5 Glucuronide) + Water -> N-(4-Hydroxyphenyl)Propanamide (AM5) + D-glucuronate + proton | cytosol | - | 656443.3.2267_56.peg | -
AM6_GLC_GLCAASE: Desmethylnoralfentanil Glucuronide (AM6 Glucuronide) beta-glucuronidase | Desmethylnoralfentanil Glucuronide (AM6 Glucuronide) + Water -> Desmethylnoralfentanil (AM6) + D-glucuronate + proton | cytosol | - | 656443.3.2267_56.peg | -
AMIO_C_GLC_GLCAASE: Carboxylamiodarone Glucuronide (M19) beta-glucuronidase | Carboxylamiodarone Glucuronide (M19) + Water -> Carboxylamiodarone (M12) + D-glucuronate + proton | cytosol | - | 656443.3.2267_56.peg | -
AMIO_GLC_GLCAASE: Amiodarone Glucuronide (M16) beta-glucuronidase | Amiodarone Glucuronide (M16) + Water -> Amiodarone + D-glucuronate + proton | cytosol | - | 656443.3.2267_56.peg | -
AMNTD_M6_GLC_GLCAASE: Amantadine M6 Glucuronide beta-glucuronidase | Amantadine M6 Glucuronide + Water -> Oxidation Product Of M3 M6 + D-glucuronate | cytosol | - | 656443.3.2267_56.peg | -
AMN_B_GLY_GLC_GLCAASE: 4-Aminobenzoylglycine Glucuronide beta-glucuronidase | 4-Aminobenzoylglycine Glucuronide + Water -> 4-Aminobenzoylglycine + D-glucuronate | cytosol | - | 656443.3.2267_56.peg | -
ATVACYLGLUC_GLCAASE: atorvastatin-acyl-glucuronide / G2 beta-glucuronidase | atorvastatin-acyl-glucuronide / G2 -> atorvastatin-lactone + D-glucuronate | cytosol | - | 656443.3.2267_56.peg | -
ATVETHGLUC_GLCAASE: atorvastatin-ether-glucuronide -G1 beta-glucuronidase | atorvastatin-ether-glucuronide -G1 + 2 Water -> atorvastatin-acid + 2 D-glucuronate | cytosol | - | 656443.3.2267_56.peg | -
ATVLACGLUC_GLCAASE: atorvastatin-lactone-ether-glucuronide / G3 beta-glucuronidase | atorvastatin-lactone-ether-glucuronide / G3 + Water -> atorvastatin-lactone + D-glucuronate | cytosol | - | 656443.3.2267_56.peg | -
BHPM_GLC_GLCAASE: Bis-(P-Hydroxy-Phenyl)-Pyridyl-2-Methane Glucuronide beta-glucuronidase | Bis-(P-Hydroxy-Phenyl)-Pyridyl-2-Methane Glucuronide + Water -> (Bis-(P-Hydroxyphenyl)-Pyridyl-2-Methane + D-glucuronate + proton | cytosol | - | 656443.3.2267_56.peg | -
BILR_M10_GLCAASE: BILR M10 beta-glucuronidase | BILR M10 + Water -> BILR 355 + D-glucuronate + proton | cytosol | - | 656443.3.2267_56.peg | -
BILR_M12_GLCAASE: BILR M12 beta-glucuronidase | BILR M12 + Water -> BILR M7 + D-glucuronate + proton | cytosol | - | 656443.3.2267_56.peg | -
BILR_M15_GLCAASE: BILR M15 beta-glucuronidase | BILR M15 + Water -> BILR M14 + D-glucuronate + proton | cytosol | - | 656443.3.2267_56.peg | -
BILR_M16_GLCAASE: BILR M16 beta-glucuronidase | BILR M16 + Water -> BILR 355 + D-glucuronate + proton | cytosol | - | 656443.3.2267_56.peg | -
BSN_GLC_GLCAASE: Bosentan Glucuronide beta-glucuronidase | Bosentan Glucuronide + Water -> Bosentan + D-glucuronate + proton | cytosol | - | 656443.3.2267_56.peg | -
BZ_GLC_GLCAASE: Benzoic Acid Glucuronide beta-glucuronidase | Benzoic Acid Glucuronide + Water -> benzoate + D-glucuronate + proton | cytosol | - | 656443.3.2267_56.peg | -
CAP_NRepp: Chloramphenicol Microbiota nitroreduction, periplasmatic | Chloramphenicol [periplasm] + proton [cytosol] + Nicotinamide adenine dinucleotide phosphate - reduced [cytosol] <-> Water [cytosol] + Nicotinamide adenine dinucleotide phosphate [cytosol] + Nitrosochloramphenicol [periplasm] | several | - | - | -
CARIBUP_S_GLCAASE: S-carboxy ibuprofen beta-glucuronidase | S-carboxy ibuprofen glucuronide + Water -> S-carboxy ibuprofen + D-glucuronate + proton | cytosol | - | 656443.3.2267_56.peg | -
CBZ_GLC_GLCAASE: Carbamazepine Glucuronide beta-glucuronidase | Carbamazepine Glucuronide + Water -> Carbamazepine + D-glucuronate | cytosol | - | 656443.3.2267_56.peg | -
CCOuqpp: Cytochrome Cbb3 oxidase (Ubiquinol), periplasmatic | 4 proton [cytosol] + 0.5 O2 [cytosol] + Ubiquinol-8 [cytosol] -> Water [cytosol] + 4 proton [periplasm] + Ubiquinone-8 [cytosol] | several | - | - | -
CD6168_GLC_GLCAASE: CD6168 Glucuronide beta-glucuronidase | CD6168 Glucuronide + Water -> CD6168 + D-glucuronate + 2 proton | cytosol | - | 656443.3.2267_56.peg | -
CHLPHNCL_GLC_GLCAASE: Chloramphenicol 3-Glucuronide beta-glucuronidase | Chloramphenicol 3-Glucuronide + Water -> Chloramphenicol + D-glucuronate | cytosol | - | 656443.3.2267_56.peg | -
CLCXB_C_GLC_GLCAASE: Carboxycelecoxib Glucuronide beta-glucuronidase | Carboxycelecoxib Glucuronide + Water -> Carboxycelecoxib + D-glucuronate + proton | cytosol | - | 656443.3.2267_56.peg | -
CLCXB_GLC_GLCAASE: Celecoxib Glucuronide beta-glucuronidase | Celecoxib Glucuronide + Water -> Celecoxib + D-glucuronate | cytosol | - | 656443.3.2267_56.peg | -
CLOBI_GLC_GLCAASE: Clopidogrel Acyl-Beta-D-Glucuronide beta-glucuronidase | Clopidogrel Acyl-Beta-D-Glucuronide + Water -> Clopidogrel Carboxylic Acid + D-glucuronate | cytosol | - | 656443.3.2267_56.peg | -
CVM1GLUC_GLCAASE: cerivastatin-M1-glucuronide beta-glucuronidase | cerivastatin-M1-glucuronide + Water -> cerivastatin-M1 + D-glucuronate | cytosol | - | 656443.3.2267_56.peg | -
CVM23GLUC_GLCAASE: cerivastatin-M23-glucuronide beta-glucuronidase | cerivastatin-M23-glucuronide + Water -> cerivastatin-M23 + D-glucuronate | cytosol | - | 656443.3.2267_56.peg | -
CZP_NRepp: Clonazepam Microbiota nitroreduction, periplasmatic | Clonazepam [periplasm] + 3 proton [cytosol] + 3 Nicotinamide adenine dinucleotide phosphate - reduced [cytosol] <-> 7-Aminoclonazepam [periplasm] + 2 Water [cytosol] + 3 Nicotinamide adenine dinucleotide phosphate [cytosol] | several | - | - | -
DAA_GLC_GLCAASE: Deaminated Amiodarone Glucuronide (M14) beta-glucuronidase | Deaminated Amiodarone Glucuronide (M14) + Water -> Deaminated Amiodarone (M5) + D-glucuronate | cytosol | - | 656443.3.2267_56.peg | -
DCF_GLC_GLCAASE: Diclofenac Acyl Glucuronide beta-glucuronidase | Diclofenac Acyl Glucuronide + Water -> Diclofenac + D-glucuronate + proton | cytosol | - | 656443.3.2267_56.peg | -
DDEA_GLC_GLCAASE: Di-N-Desethylamiodarone Glucuronide Conjugate (DDEA_Glc) beta-glucuronidase | Di-N-Desethylamiodarone Glucuronide Conjugate (DDEA_Glc) + Water -> Di-N-Desethylamiodarone (DDEA) + D-glucuronate | cytosol | - | 656443.3.2267_56.peg | -
DES_ASTZL_GLC_GLCAASE: Desmethylastemozole Glucuronide beta-glucuronidase | Desmethylastemozole Glucuronide + Water -> Desmethylastemizole + D-glucuronate | cytosol | - | 656443.3.2267_56.peg | -
DIGOXIN_GLC_GLCAASE: Digoxin 16-Glucuronide beta-glucuronidase | Digoxin 16-Glucuronide + Water -> Digoxin + D-glucuronate + proton | cytosol | - | 656443.3.2267_56.peg | -
DLB_GLC_GLCAASE: Deleobuvir Glucuronide beta-glucuronidase | Deleobuvir Glucuronide + Water -> Deleobuvir + D-glucuronate + 2 proton | cytosol | - | 656443.3.2267_56.peg | -
DNPZ_M11_GLCAASE: Donepezil Metabolite M11 beta-glucuronidase | Donepezil Metabolite M11 + Water -> 6-O-Desmethyldonepezil + D-glucuronate | cytosol | - | 656443.3.2267_56.peg | -
DNPZ_M12_GLCAASE: Donepezil Metabolite M12 beta-glucuronidase | Donepezil Metabolite M12 + Water -> 5-O-Desmethyl Donepezil + D-glucuronate | cytosol | - | 656443.3.2267_56.peg | -
DNPZ_M13_GLCAASE: Donepezil Metabolite M13 beta-glucuronidase | Donepezil Metabolite M13 + Water -> Donepezil Metabolite M9 + D-glucuronate | cytosol | - | 656443.3.2267_56.peg | -
DNPZ_M14_GLCAASE: Donepezil Metabolite M14 beta-glucuronidase | Donepezil Metabolite M14 + Water -> Donepezil Metabolite M9 + D-glucuronate | cytosol | - | 656443.3.2267_56.peg | -
DOH_ETR_GLC_GLCAASE: Etravarine Dihydroxylated Glucuronide beta-glucuronidase | Etravarine Dihydroxylated Glucuronide + Water -> Etravarine Dihydroxylated (M4, M5, M6) + D-glucuronate + proton | cytosol | - | 656443.3.2267_56.peg | -
DOH_VCZ_GLC_GLCAASE: Dihydroxyvoriconazole Glucuronide beta-glucuronidase | Dihydroxyvoriconazole Glucuronide + Water -> Dihydroxyvoriconazole + D-glucuronate + proton | cytosol | - | 656443.3.2267_56.peg | -
DXO_GLC_GLCAASE: Dextrorphan O-Glucuronide beta-glucuronidase | Dextrorphan O-Glucuronide + Water -> Dextrorphan + D-glucuronate + proton | cytosol | - | 656443.3.2267_56.peg | -
EFV_GLC_GLCAASE: Efavirenz Glucuronide beta-glucuronidase | Efavirenz Glucuronide + Water -> Efavirenz + D-glucuronate + proton | cytosol | - | 656443.3.2267_56.peg | -
ELTR_GLC_GLCAASE: Eltrombopag Glucuronide (M2) beta-glucuronidase | Eltrombopag Glucuronide (M2) + Water -> Eltrombopag + D-glucuronate + proton | cytosol | - | 656443.3.2267_56.peg | -
ELTR_M4_GLCAASE: Eltrombopag M4 (Glucuronide Conjugate) beta-glucuronidase | Eltrombopag M4 (Glucuronide Conjugate) + Water -> D-glucuronate + proton + Sb_Y (Intermediate Of M4) | cytosol | - | 656443.3.2267_56.peg | -
ESTRADIOLGLC_GLCAASE: Estradiol-17-glucuronide beta-glucuronidase | 17beta-estradiol 3-glucosiduronic acid + Water -> Estradiol c + D-glucuronate + proton | cytosol | - | 656443.3.2267_56.peg | -
ESTRIOLGLC_GLCAASE: Estriol-16-glucuronide beta-glucuronidase | 16-Glucuronide-estriol + Water -> Estriol c + D-glucuronate + proton | cytosol | - | 656443.3.2267_56.peg | -
ESTRONEGLC_GLCAASE: Estrone-3-glucuronide beta-glucuronidase | estrone 3-glucosiduronic acid + Water -> Estrone cytosol + D-glucuronate + proton | cytosol | - | 656443.3.2267_56.peg | -
EZTMB_GLC_GLCAASE: Ezetimibe Glucuronide beta-glucuronidase | Ezetimibe Glucuronide + Water -> Ezetimibe + D-glucuronate | cytosol | - | 656443.3.2267_56.peg | -
FVSGLUC_GLCAASE: fluvstatin-glucuronide beta-glucuronidase | fluvstatin-glucuronide + Water -> fluvastatin + D-glucuronate | cytosol | - | 656443.3.2267_56.peg | -
FVSTETGLU_GLCAASE: des-isopropyl-dihydro-fluvastatin-tetranor-glucuronide beta-glucuronidase | des-isopropyl-dihydro-fluvastatin-tetranor-glucuronide + Water -> des-isopropyl-dihydro-fluvastatin-tetranor + D-glucuronate | cytosol | - | 656443.3.2267_56.peg | -
GLTMN_GLC_GLCAASE: Galantamine Glucuronide beta-glucuronidase | Galantamine Glucuronide + Water -> D-glucuronate + Galantamine | cytosol | - | 656443.3.2267_56.peg | -
GMFL_GLC_GLCAASE: Gemfibrozil 1-O-Beta-Glucuronide beta-glucuronidase | Gemfibrozil 1-O-Beta-Glucuronide + Water -> D-glucuronate + Gemfibrozil + proton | cytosol | - | 656443.3.2267_56.peg | -
GMFL_MIII_GLC_GLCAASE: M3 Glucuronide beta-glucuronidase | M3 Glucuronide + Water -> D-glucuronate + Gemfibrozil M3 (Benzoic Acid Metabolite) + proton | cytosol | - | 656443.3.2267_56.peg | -
GMFL_MII_GLC_GLCAASE: M2 Glucuronide beta-glucuronidase | M2 Glucuronide + Water -> D-glucuronate + Gemfibrozil M2 (Benzyl Alcohol Metabolite) + proton | cytosol | - | 656443.3.2267_56.peg | -
GMFL_MI_GLC_GLCAASE: M1 Glucuronide beta-glucuronidase | M1 Glucuronide + Water -> D-glucuronate + Gemfibrozil M1 (4-Ring Hydroxylated Metabolite) + proton | cytosol | - | 656443.3.2267_56.peg | -
GTACMP_GLCAASE: glucuronide-thiomethyl-acetaminophen conjugate beta-glucuronidase | glucuronide-thiomethyl-acetaminophen conjugate + Water -> D-glucuronate + thiomethyl-conjugate-acetaminophen | cytosol | - | 656443.3.2267_56.peg | -
HKtpp: H+/K+ Gastric/Non-Gastric P-ATPase And ABC ATPase, periplasmatic | ATP [cytosol] + Water [cytosol] + potassium [periplasm] -> ADP [cytosol] + proton [periplasm] + potassium [cytosol] + hydrogenphosphate [cytosol] | several | 3.6.3.10, 3.6.3.12 | - | -
HST_37_DIGLC_GLCAASE: Hesperetin 3 7-Diglucuronide beta-glucuronidase | Water + Hesperetin 3,7-Diglucuronide -> D-glucuronate + Hesperetin 7-O-Glucuronide (Aglycone Of Hesperidin) | cytosol | - | 656443.3.2267_56.peg | -
HST_7_GLC_GLCAASE: Hesperetin 7-O-Glucuronide (Aglycone Of Hesperidin) beta-glucuronidase | Water + Hesperetin 7-O-Glucuronide (Aglycone Of Hesperidin) -> D-glucuronate + Hesperetin | cytosol | - | 656443.3.2267_56.peg | -
HST_37_DIGLC_GLCAASE2: Hesperetin 3 7-Diglucuronide beta-glucuronidase | Water + Hesperetin 3,7-Diglucuronide -> D-glucuronate + Hesperetin 3-O-Glucuronide (Aglycone Of Hesperidin) | cytosol | - | 656443.3.2267_56.peg | -
HST_3_GLC_GLCAASE: Hesperetin 3-O-Glucuronide (Aglycone Of Hesperidin) beta-glucuronidase | Water + Hesperetin 3-O-Glucuronide (Aglycone Of Hesperidin) -> D-glucuronate + Hesperetin | cytosol | - | 656443.3.2267_56.peg | -
HST_3GLC_7S_GLCAASE: Hesperetin 3-O-Glucuronide 7-Sulfate beta-glucuronidase | Water + Hesperetin 3-O-Glucuronide 7-Sulfate -> D-glucuronate + proton + Hesperetin 7-O-Sulfate | cytosol | - | 656443.3.2267_56.peg | -
HST_7GLC_3S_GLCAASE: Hesperetin 7-O-Glucuronide 3-Sulfate beta-glucuronidase | Water + Hesperetin 7-O-Glucuronide 3-Sulfate -> D-glucuronate + proton + Hesperetin 3-O-Sulfate | cytosol | - | 656443.3.2267_56.peg | -
IBUPGLUC_GLCAASE: ibuprofen acyl glucuronide beta-glucuronidase | Water + ibuprofen acyl glucuronide -> D-glucuronate + proton + ibuprofen-S | cytosol | - | 656443.3.2267_56.peg | -
IMN_GLC_GLCAASE: Indomethacin Glucuronide beta-glucuronidase | Water + Indomethacin Glucuronide -> D-glucuronate + proton + Indomethacin | cytosol | - | 656443.3.2267_56.peg | -
INV_M1_GLCAASE: Indanyl Glucuronide M1 beta-glucuronidase | Water + Indanyl Glucuronide M1 -> D-glucuronate + proton + Indinavir | cytosol | - | 656443.3.2267_56.peg | -
ISNZDAc: 5-aminosalicylic acid acetylation | Acetyl-CoA + Isoniazid <-> N-Acetylisoniazid + Coenzyme A | cytosol | - | 656443.3.1802_48.peg | -
ISOSORBIDE_5MN_GLC_GLCAASE: Isosorbide 5-Mononitrate 2-Beta-D-Glucuronide beta-glucuronidase | Water + Isosorbide 5-Mononitrate 2-Beta-D-Glucuronide -> D-glucuronate + Isosorbide 5-Mononitrate | cytosol | - | 656443.3.2267_56.peg | -
KPROFEN_GLC_GLCAASE: Ketoprofen Glucuronide beta-glucuronidase | Water + Ketoprofen Glucuronide -> D-glucuronate + proton + Ketoprofen (2-(3-Benzoylphenyl)Propionic Acid) | cytosol | - | 656443.3.2267_56.peg | -
LSTN1GLUC_GLCAASE: Losartan-N1-glucuronide beta-glucuronidase | Water + Losartan-N1-glucuronide -> D-glucuronate + proton + Losartan | cytosol | - | 656443.3.2267_56.peg | -
LSTNM4_GLCAASE: Losartan-M4 (glucuronide derivative) beta-glucuronidase | Water + Losartan-M4 (glucuronide derivative) -> D-glucuronate + proton + Losartan-E3174/ losartan-M6 | cytosol | - | 656443.3.2267_56.peg | -
LSTNM7_GLCAASE: Losartan-N2-glucuronide / Losartan-M7 beta-glucuronidase | Water + Losartan-N2-glucuronide / Losartan-M7 -> D-glucuronate + proton + Losartan | cytosol | - | 656443.3.2267_56.peg | -
MDZGLC_GLCAASE: Midazolam-glucuronide beta-glucuronidase | Water + Midazolam-Glucuronide -> D-glucuronate + proton + Midazolam | cytosol | - | 656443.3.2267_56.peg | -
MDZ_GLC_GLCAASE: Midazolam Glucuronide beta-glucuronidase | Water + Midazolam Glucuronide -> D-glucuronate + Midazolam | cytosol | - | 656443.3.2267_56.peg | -
MISO_GLC_GLCAASE: Misonidazole Glucuronide beta-glucuronidase | Water + Misonidazole Glucuronide -> D-glucuronate + Misonidazole | cytosol | - | 656443.3.2267_56.peg | -
MRPHN_3GLC_GLCAASE: Morphine 3-Glucuronide beta-glucuronidase | Water + Morphine 3-Glucuronide -> D-glucuronate + proton + Morphine | cytosol | - | 656443.3.2267_56.peg | -
MRPHN_6GLC_GLCAASE: Morphine 6-Glucuronide beta-glucuronidase | Water + Morphine 6-Glucuronide -> D-glucuronate + proton + Morphine | cytosol | - | 656443.3.2267_56.peg | -
MTZ_GLC_GLCAASE: Metronidazole Beta-D-Glucuronide beta-glucuronidase | Water + Metronidazole Beta-D-Glucuronide -> D-glucuronate + Metronidazole | cytosol | - | 656443.3.2267_56.peg | -
NSLDP_M5_GLC_GLCAASE: Nisoldipine (M5) Glucuronide beta-glucuronidase | Water + Nisoldipine (M5) Glucuronide -> D-glucuronate + proton + Nisoldipine (M5) | cytosol | - | 656443.3.2267_56.peg | -
NVERP_GLC_GLCAASE: Norverapamil Glucuronide beta-glucuronidase | Water + proton + Norverapamil Glucuronide -> D-glucuronate + Norverapamil | cytosol | - | 656443.3.2267_56.peg | -
NVERPtepp: beta-glucuronidase reaction product export Norverapamil, periplasmatic | Norverapamil [cytosol] -> Norverapamil [periplasm] | several | - | - | -
NZP_NRepp: Nitrazepam Microbiota nitroreduction, periplasmatic | 3 proton [periplasm] + 3 Nicotinamide adenine dinucleotide phosphate - reduced [cytosol] + Nitrazepam, Benzalin, Neozepam [periplasm] <-> 7-Amino Nitrozepam [periplasm] + 2 Water [periplasm] + 3 Nicotinamide adenine dinucleotide phosphate [cytosol] | several | - | - | -
N_OH_PHTN_GLC_GLCAASE: N-Hydroxylated Phenacetin Glucuronide beta-glucuronidase | N-Hydroxylated Phenacetin Glucuronide + Water -> N-Hydroxylated Phenacetin + D-glucuronate | cytosol | - | 656443.3.2267_56.peg | -
ODSM_EGLTMN_GLC_GLCAASE: O-Desmethylepigalantamine Glucuronide beta-glucuronidase | Water + O-Desmethylepigalantamine Glucuronide -> D-glucuronate + O-Desmethylepigalantamine | cytosol | - | 656443.3.2267_56.peg | -
ODSM_GLTMN_GLC_GLCAASE: O-Desmethylgalantamine Glucuronide beta-glucuronidase | Water + O-Desmethylgalantamine Glucuronide -> D-glucuronate + O-Desmethylgalantamine | cytosol | - | 656443.3.2267_56.peg | -
OH_ETR_GLC_GLCAASE: Etravarine Monohydroxylated Glucuronide (M7) beta-glucuronidase | Water + Etravarine Monohydroxylated Glucuronide (M7) -> D-glucuronate + proton + Etravarine Monohydroxylated (M1, M2, M3) | cytosol | - | 656443.3.2267_56.peg | -
OH_PBL_GLC_GLCAASE: Phenobarbital O-Glucuronide beta-glucuronidase | Water + Phenobarbital O-Glucuronide -> D-glucuronate + P-Hydroxyphenobarbital | cytosol | - | 656443.3.2267_56.peg | -
PHPPA_GLC_GLCAASE: 3-(3-Hydroxyphenyl)Propionate Glucuronide beta-glucuronidase | Water + 3-(3-Hydroxyphenyl)Propionate Glucuronide -> D-glucuronate + p-hydroxyphenylpropionic acid | cytosol | - | 656443.3.2267_56.peg | -
PHTN_GLC_GLCAASE: Phenacetin Glucuronide beta-glucuronidase | Water + Phenacetin Glucuronide -> N-Hydroxylated Phenacetin + D-glucuronate | cytosol | - | 656443.3.2267_56.peg | -
PROB_GLC_GLCAASE: Probenecid Acyl Beta-D-Glucuronide beta-glucuronidase | Water + Probenecid Acyl Beta-D-Glucuronide -> D-glucuronate + proton + Probenecid | cytosol | - | 656443.3.2267_56.peg | -
PRONT_GLC_GLCAASE: Prontosil Glucuronide beta-glucuronidase | Water + Prontosil Glucuronide -> D-glucuronate + Prontosil | cytosol | - | 656443.3.2267_56.peg | -
PROPL_GLC_GLCAASE: Propranolol Glucuronide beta-glucuronidase | Water + Propranolol Glucuronide -> D-glucuronate + Propranolol | cytosol | - | 656443.3.2267_56.peg | -
PRX_MII_GLC_GLCAASE: Paroxetine Mii Glucuronide beta-glucuronidase | Water + Paroxetine Mii Glucuronide -> D-glucuronate + proton + Paroxetine Mii | cytosol | - | 656443.3.2267_56.peg | -
PRX_MI_GLC_GLCAASE: Paroxetine Mi Glucuronide beta-glucuronidase | Water + Paroxetine Mi Glucuronide -> D-glucuronate + proton + Paroxetine Mi | cytosol | - | 656443.3.2267_56.peg | -
PTVSTGLUC_GLCAASE: pitavastatin-glucuronide beta-glucuronidase | 2 Water + pitavastatin-glucuronide -> 2 D-glucuronate + 2 proton + pitavastatin | cytosol | - | 656443.3.2267_56.peg | -
PVSGLUC_GLCAASE: pravastatin glucuronide beta-glucuronidase | Water + pravastatin glucuronide -> D-glucuronate + pravastatin | cytosol | - | 656443.3.2267_56.peg | -
R406_GLC_GLCAASE: Lactam N-Glucuronide Of R406 beta-glucuronidase | Water + Lactam N-Glucuronide Of R406 -> D-glucuronate + proton + R406 | cytosol | - | 656443.3.2267_56.peg | -
R529_GLC_GLCAASE: Glucuronide R529 beta-glucuronidase | Water + Glucuronide R529 -> D-glucuronate + proton + R529 | cytosol | - | 656443.3.2267_56.peg | -
REGFNB_GLC_GLCAASE: Regorafenib-glucuronide beta-glucuronidase | Water + regorafenib-N-ß-glucuronide -> D-glucuronate + proton + Regorafenib | cytosol | - | 656443.3.2267_56.peg | -
REP_GLC_GLCAASE: Repaglinide Acyl-Beta-D-Glucuronide beta-glucuronidase | Water + Repaglinide Acyl-Beta-D-Glucuronide -> D-glucuronate + proton + Repaglinide | cytosol | - | 656443.3.2267_56.peg | -
RPN_104557_CB_GLC_GLCAASE: SKF 104557 Carbamyl Glucuronide beta-glucuronidase | Water + SKF 104557 Carbamyl Glucuronide -> Carbon dioxide + D-glucuronate + proton + SKF 104557 (N-Despropyl Ropinirole) | cytosol | - | 656443.3.2267_56.peg | -
RPN_96990_GLC_GLCAASE: SKF 96990 Glucuronide beta-glucuronidase | Water + SKF 96990 Glucuronide -> D-glucuronate + SKF 96990 | cytosol | - | 656443.3.2267_56.peg | -
RPN_OH_GLC_GLCAASE: SKF 89124 Glucuronide beta-glucuronidase | Water + SKF 89124 Glucuronide -> D-glucuronate + Hydroxy Ropinirole | cytosol | - | 656443.3.2267_56.peg | -
RSVGLUC_GLCAASE: rosuvastatin-glucuronide beta-glucuronidase | 2 Water + rosuvastatin-glucuronide -> 2 D-glucuronate + 2 proton + rosuvastatin | cytosol | - | 656443.3.2267_56.peg | -
R_6OH_WARF_GLC_GLCAASE: R-6-Hydroxywarfarin Glucuronate beta-glucuronidase | R-6-Hydroxywarfarin Glucuronate + Water -> R-6-Hydroxywarfarin + D-glucuronate + 2 proton | cytosol | - | 656443.3.2267_56.peg | -
R_7OH_WARF_GLC_GLCAASE: R-7-Hydroxy Warfarin Glucuronate beta-glucuronidase | R-7-Hydroxy Warfarin Glucuronate + Water -> R-7-Hydroxywarfarin + D-glucuronate + 2 proton | cytosol | - | 656443.3.2267_56.peg | -
R_8OH_WARF_GLC_GLCAASE: R-8-Hydroxywarfarin Glucuronate beta-glucuronidase | R-8-Hydroxywarfarin Glucuronate + Water -> R-8-Hydroxywarfarin + D-glucuronate + 2 proton | cytosol | - | 656443.3.2267_56.peg | -
SCH_488128_GLCAASE: SCH 488128 beta-glucuronidase | Water + SCH 488128 -> Ezetimibe + D-glucuronate | cytosol | - | 656443.3.2267_56.peg | -
SCH_57871_GLC_GLCAASE: SCH 57871 Glucuronide beta-glucuronidase | Water + SCH 57871 Glucuronide -> D-glucuronate + SCH 57871 | cytosol | - | 656443.3.2267_56.peg | -
SELRdmqpp: Selenate reductase (2-demethylmenaquinone), periplasmatic | 2-Demethylmenaquinol 8 [cytosol] + selenate [periplasm] -> 2-Demethylmenaquinone 8 [cytosol] + Water [periplasm] + selenite [periplasm] | several | - | - | -
SELRmqpp: Selenate reductase (Menaquinol), periplasmatic | Menaquinol 8 [cytosol] + selenate [periplasm] -> Water [periplasm] + Menaquinone 8 [cytosol] + selenite [periplasm] | several | - | - | -
SFND_1689_GLC_GLCAASE: Nw 1689 Acyl Glucuronide beta-glucuronidase | Water + Nw 1689 Acyl Glucuronide -> D-glucuronate + proton + Nw 1689 (N-Dealkylated Safinamide) | cytosol | - | 656443.3.2267_56.peg | -
SFTZ_GLC_GLCAASE: Sulfathiazole Glucuronide beta-glucuronidase | Water + Sulfathiazole Glucuronide -> D-glucuronate + Sulfathiazole | cytosol | - | 656443.3.2267_56.peg | -
SIMVGLUC_GLCAASE: simvastatin-acyl-glucuronide beta-glucuronidase | Water + simvastatin-acyl-glucuronide -> D-glucuronate + proton + simvastatin dihydroxy acid form | cytosol | - | 656443.3.2267_56.peg | -
SMAP_GLC_GLCAASE: 2-Sulfamoylacetylphenol Glucuronide beta-glucuronidase | Water + 2-Sulfamoylacetylphenol Glucuronide -> D-glucuronate + proton + 2-Sulfamoylacetylphenol | cytosol | - | 656443.3.2267_56.peg | -
SN38G_GLCAASE: SN38 glucuronide beta-glucuronidase | Water + SN38 glucuronide -> D-glucuronate + proton + SN-38 | cytosol | - | 656443.3.2267_56.peg | -
SPZ_GLC_GLCAASE: Sulfinpyrazone Glucuronide beta-glucuronidase | Water + Sulfinpyrazone Glucuronide -> D-glucuronate + Sulfinpyrazone | cytosol | - | 656443.3.2267_56.peg | -
SPZ_SFN_GLC_GLCAASE: Sulfinpyrazone Sulfone Glucuronide beta-glucuronidase | Water + Sulfinpyrazone Sulfone Glucuronide -> D-glucuronate + Sulfinpyrazone Sulfone | cytosol | - | 656443.3.2267_56.peg | -
STG_M3_GLCAASE: Sitagliptin M3 (Ether Glucuronide Conjugate Of A Hydroxylated Derivative) beta-glucuronidase | Water + Sitagliptin M3 (Ether Glucuronide Conjugate Of A Hydroxylated Derivative) -> D-glucuronate + Sitagliptin | cytosol | - | 656443.3.2267_56.peg | -
STG_M4_GLCAASE: Sitagliptin M4 (N-Carbomyl Glucuronide Conjugate) beta-glucuronidase | Water + proton + Sitagliptin M4 (N-Carbomyl Glucuronide Conjugate) -> Carbon dioxide + D-glucuronate + Sitagliptin | cytosol | - | 656443.3.2267_56.peg | -
S_4OH_WARF_GLC_GLCAASE: S-4-Hydroxywarfarin Glucuronate beta-glucuronidase | S-4-Hydroxywarfarin Glucuronate + Water -> S-4-Hydroxywarfarin + D-glucuronate + 2 proton | cytosol | - | 656443.3.2267_56.peg | -
S_6OH_WARF_GLC_GLCAASE: S-6-Hydroxywarfarin Glucuronate beta-glucuronidase | S-6-Hydroxywarfarin Glucuronate + Water -> S-6-Hydroxywarfarin + D-glucuronate + 2 proton | cytosol | - | 656443.3.2267_56.peg | -
TAT_GLCAASE: N-(2-Methyl-3-Chlorophenyl)-Anthranilic Acid beta-glucuronidase | Water + N-(2-Methyl-3-Chlorophenyl)-Anthranilic Acid -> D-glucuronate + proton + Tolfenamic Acid | cytosol | - | 656443.3.2267_56.peg | -
TGZ_GLC_GLCAASE: Troglitazone Glucuronide beta-glucuronidase | Water + Troglitazone Glucuronide -> D-glucuronate + Troglitazone | cytosol | - | 656443.3.2267_56.peg | -
THD2pp: NAD(P) transhydrogenase, periplasmatic | 2 proton [periplasm] + Nicotinamide adenine dinucleotide - reduced [cytosol] + Nicotinamide adenine dinucleotide phosphate [cytosol] -> 2 proton [cytosol] + Nicotinamide adenine dinucleotide [cytosol] + Nicotinamide adenine dinucleotide phosphate - reduced [cytosol] | several | 1.6.1.1 | - | -
TLF_A_M1_GLCAASE: N-(2-Hydroxymethyl-3-Chlorophenyl)-Anthranilic Acid beta-glucuronidase | Water + N-(2-Hydroxymethyl-3-Chlorophenyl)-Anthranilic Acid -> D-glucuronate + proton + Tolfenamic Acid 2 | cytosol | - | 656443.3.2267_56.peg | -
TLF_A_M2_GLCAASE: N-(2-Hydroxymethyl-3-Chloro-4-Hydroxyphenyl)-Anthranilic Acid beta-glucuronidase | Water + N-(2-Hydroxymethyl-3-Chloro-4-Hydroxyphenyl)-Anthranilic Acid -> D-glucuronate + proton + Tolfenamic Acid 2A | cytosol | - | 656443.3.2267_56.peg | -
TLF_A_M3_GLCAASE: N-(2-Formyl-3-Chlorophenyl) Anthranilic Acid beta-glucuronidase | Water + N-(2-Formyl-3-Chlorophenyl) Anthranilic Acid -> D-glucuronate + proton + Tolfenamic Acid 3 | cytosol | - | 656443.3.2267_56.peg | -
TLF_A_M4A_GLCAASE: Tolfenamic Acid M4A beta-glucuronidase | Water + Tolfenamic Acid M4A -> D-glucuronate + proton + Tolfenamic Acid 1A | cytosol | - | 656443.3.2267_56.peg | -
TLF_A_M4_GLCAASE: N-(2-Methyl-3- Chloro-4-Hydroxyphenyl)-Anthranilic Acid beta-glucuronidase | Water + N-(2-Methyl-3- Chloro-4-Hydroxyphenyl)-Anthranilic Acid -> D-glucuronate + proton + Tolfenamic Acid 1A | cytosol | - | 656443.3.2267_56.peg | -
TLF_A_M5A_GLCAASE: Tolfenamic Acid M5A beta-glucuronidase | Water + Tolfenamic Acid M5A -> D-glucuronate + Tolfenamic Acid 1B | cytosol | - | 656443.3.2267_56.peg | -
TLF_A_M5B_GLCAASE: Tolfenamic Acid M5B beta-glucuronidase | Water + Tolfenamic Acid M5B -> D-glucuronate + N-(2-Methyl-3-Chloro-5-Hydroxyphenyl)-Anthranilic Acid | cytosol | - | 656443.3.2267_56.peg | -
TLF_A_M5_GLCAASE: N-(2-Methyl-3-Chloro-5-Hydroxyphenyl)-Anthranilic Acid beta-glucuronidase | Water + N-(2-Methyl-3-Chloro-5-Hydroxyphenyl)-Anthranilic Acid -> D-glucuronate + proton + Tolfenamic Acid 1B | cytosol | - | 656443.3.2267_56.peg | -
TLF_A_M6_GLCAASE: N-(2-Carboxy-3-Chlorophenyl)-Anthranilic Acid beta-glucuronidase | Water + N-(2-Carboxy-3-Chlorophenyl)-Anthranilic Acid -> D-glucuronate + proton + Tolfenamic Acid 4 | cytosol | - | 656443.3.2267_56.peg | -
TLF_A_M9_GLCAASE: N-(2-Methyl-3-Chloro-4-Metoxyphenyl)-Anthranilic Acid beta-glucuronidase | Water + N-(2-Methyl-3-Chloro-4-Metoxyphenyl)-Anthranilic Acid -> D-glucuronate + proton + Tolfenamic Acid 1X | cytosol | - | 656443.3.2267_56.peg | -
TLMS_GLC_GLCAASE: Telmisartan Glucuronide beta-glucuronidase | Water + Telmisartan Glucuronide -> D-glucuronate + proton + Telmisartan | cytosol | - | 656443.3.2267_56.peg | -
TOLCP_AC_GLC_GLCAASE: Tolcapone N-Acetyl Amino Glucuronide beta-glucuronidase | Water + Tolcapone N-Acetyl Amino Glucuronide -> D-glucuronate + Tolcapone N-Acetyl Amino Metabolite | cytosol | - | 656443.3.2267_56.peg | -
TOLCP_AM_GLC_GLCAASE: Tolcapone Amine Glucuronide beta-glucuronidase | Water + Tolcapone Amine Glucuronide -> D-glucuronate + Tolcapone Amine Derivative | cytosol | - | 656443.3.2267_56.peg | -
TOLCP_GLC_GLCAASE: Tolcapone 3-Beta-D-Glucuronide beta-glucuronidase | Water + Tolcapone 3-Beta-D-Glucuronide -> D-glucuronate + Tolcapone | cytosol | - | 656443.3.2267_56.peg | -
TPNO_1GLC_4G_GLCAASE: Tempol 1-O-Glucuronide And 4-O-Glucoside beta-glucuronidase | Water + Tempol 1-O-Glucuronide And 4-O-Glucoside -> D-glucuronate + proton + Tempol 4-O-Glucoside | cytosol | - | 656443.3.2267_56.peg | -
TPNO_4GLC_GLCAASE: Tempol 4-O-Glucuronide beta-glucuronidase | Water + Tempol 4-O-Glucuronide -> D-glucuronate + proton + Tempol Hydroxylamine | cytosol | - | 656443.3.2267_56.peg | -
TSACMGLUC_GLCAASE: thiomethyl-sulphoxide-acetaminophen-glucuronide beta-glucuronidase | Water + thiomethyl-sulphoxide-acetaminophen-glucuronide -> D-glucuronate + thiomethyl-sulphoxide-conjugate-acetaminophen | cytosol | - | 656443.3.2267_56.peg | -
ELTR_M3_GLCAASE: Eltrombopag M3 (Glucuronide Conjugate) beta-glucuronidase | 2 S-Adenosyl-L-homocysteine + Eltrombopag M3 (Glucuronide Conjugate) + 4 proton + 2 Nicotinamide adenine dinucleotide - reduced -> 2 S-Adenosyl-L-methionine + D-glucuronate + 2 Nicotinamide adenine dinucleotide + Sb-611855 (Intermediate Of M3) | cytosol | - | 656443.3.2267_56.peg | -
GLC3MEACP_GLCAASE: glucuronide-conjugate of 3-methoxy-acetaminophen beta-glucuronidase | S-Adenosyl-L-methionine + glucuronide-conjugate of 3-methoxy-acetaminophen + Water -> 3-methoxy-acetaminophen + S-Adenosyl-L-homocysteine + D-glucuronate + proton | cytosol | - | 656443.3.2267_56.peg | -